One subsystem of 16bestgem Thalassiosira pseudonana, a genome-scale metabolic model of Thalassiosira pseudonana: 3 reactions and 5 genes.

1. D-3-phosphoglycerate dehydrogenase
   3-phospho-D-glycerate + NAD+ ⇌ H+ + 3-phosphooxypyruvate + NADH  (cytosol)
   Genes: (THAPSDRAFT_2846) or (THAPSDRAFT_25130) or (THAPSDRAFT_268970 and THAPSDRAFT_25130 and THAPSDRAFT_2846) or (THAPSDRAFT_268970 and THAPSDRAFT_25130) or (THAPSDRAFT_3018)

2. 3-Phosphoserine:2-oxoglutarate aminotransferase
   O-phospho-L-serine + 2-oxoglutarate ⇌ L-glutamate + 3-phosphooxypyruvate  (cytosol)
   Genes: (THAPSDRAFT_32137) or (THAPSDRAFT_3018)

3. L-O-Phosphoserine phosphohydrolase
   O-phospho-L-serine + H2O → L-serine + phosphate  (cytosol)
   Genes: THAPSDRAFT_32137

Genes: THAPSDRAFT_2846, THAPSDRAFT_25130, THAPSDRAFT_268970, THAPSDRAFT_3018, THAPSDRAFT_32137

Subsystem: L-serine biosynthesis I